Lactobacillus plantarum strain FlyG20.2.6 (Tjmoutinho/Lactobacillus): Streptomycin biosynthesis
Organism: Lactiplantibacillus plantarum
7 reactions and 10 genes.
The model file names no subsystems; reactions are grouped by the subsystem or pathway that their identifiers have in BiGG, VMH, KEGG or MetaCyc, so a group may be only a fragment of its pathway.

- Glucose-1-phosphate + TTP ⇌ PPi + dTDPglucose in the cytosol. dTTP:alpha-D-glucose-1-phosphate thymidylyltransferase (EC 2.7.7.24), encoded by 1590_._609_._peg_._2061.
- dTDPglucose → H2O + dTDP-4-oxo-6-deoxy-D-glucose in the cytosol. dTDPglucose 4,6-hydro-lyase (EC 4.2.1.46), encoded by 1590_._609_._peg_._2059 or 1590_._609_._peg_._2068 or 1590_._609_._peg_._2072.
- dTDP-4-oxo-6-deoxy-D-glucose ⇌ dTDP-4-oxo-L-rhamnose in the cytosol. dTDP-4-dehydro-6-deoxy-D-glucose 3,5-epimerase (EC 5.1.3.13), encoded by 1590_._609_._peg_._2060.
- NADP + dTDP-rhamnose ⇌ NADPH + H+ + dTDP-4-oxo-L-rhamnose in the cytosol. dTDP-6-deoxy-L-mannose:NADP+ 4-oxidoreductase (EC 1.1.1.133), encoded by 1590_._609_._peg_._2058 or 1590_._609_._peg_._2058.
- H2O + Inositol 3-phosphate → Phosphate + L-Inositol in the cytosol. 1D-myo-Inositol 3-phosphate phosphohydrolase (EC 3.1.3.25), encoded by 1590_._609_._peg_._1500.
- ATP + Streptomycin ⇌ ADP + Streptomycin 6-phosphate in the cytosol. ATP:streptomycin 6-phosphotransferase (EC 2.7.1.72), encoded by 1590_._609_._peg_._1348 or 1590_._609_._peg_._3268.
- ATP + D-Glucose ⇌ ADP + H+ + D-glucose-6-phosphate in the cytosol. ATP:D-glucose 6-phosphotransferase (EC 2.7.1.1, 2.7.1.2), encoded by 1590_._609_._peg_._2954.

Genes: 1590_._609_._peg_._2060, 1590_._609_._peg_._2059, 1590_._609_._peg_._2068, 1590_._609_._peg_._2072, 1590_._609_._peg_._2061, 1590_._609_._peg_._1500, 1590_._609_._peg_._1348, 1590_._609_._peg_._3268, 1590_._609_._peg_._2954, 1590_._609_._peg_._2058